combined_model (LewisLabUCSD/celegans_reconciliation): Fatty acid Elongation
Organism: an organism or community that the file does not name
8 reactions and 6 genes.

1. RXN909_326_m, EC 1.3.1.38
   Nicotinamide adenine dinucleotide phosphate + trans-Dec-2-enoyl-CoA → H+ + Nicotinamide adenine dinucleotide phosphate - reduced + decanoyl-CoA  (mitochondrion)
   Genes: (Y48A6B.9) or (mecr-1)
   Note: proteins: Y48A6B.9, W09H1.5

2. RXN909_328_m, EC 1.3.1.38
   Nicotinamide adenine dinucleotide phosphate + trans-Tetradec-2-enoyl-CoA → H+ + Nicotinamide adenine dinucleotide phosphate - reduced + Tetradecanoyl-CoA (n-C14:0CoA)  (mitochondrion)
   Genes: (Y48A6B.9) or (mecr-1)
   Note: proteins: Y48A6B.9, W09H1.5

3. RXN909_324_m, EC 1.3.1.38
   Nicotinamide adenine dinucleotide phosphate + trans-Hex-2-enoyl-CoA → H+ + Nicotinamide adenine dinucleotide phosphate - reduced + Hexanoyl-CoA (n-C6:0CoA)  (mitochondrion)
   Genes: (Y48A6B.9) or (mecr-1)
   Note: proteins: Y48A6B.9, W09H1.5

4. RXN909_329_m, EC 1.3.1.38
   Nicotinamide adenine dinucleotide phosphate + trans-Hexadec-2-enoyl-CoA → H+ + Nicotinamide adenine dinucleotide phosphate - reduced + Palmitoyl-CoA (n-C16:0CoA)  (mitochondrion)
   Genes: (Y48A6B.9) or (mecr-1)
   Note: proteins: Y48A6B.9, W09H1.5

5. palmitoyl[protein] hydrolase (3_1_2_22_RXN_n), EC 3.1.2.22
   H2O + Palmitoyl-CoA (n-C16:0CoA) → Coenzyme A + Hexadecanoate (n-C16:0)  (nucleus)
   Genes: (ppt-1) or (T05E7.1) or (K05B2.4) or (W03D8.8)
   Note: proteins: F44C4.5, T05E7.1, K05B2.4, W03D8.8

6. palmitoyl[protein] hydrolase (3_1_2_22_RXN_c), EC 3.1.2.22
   H2O + Palmitoyl-CoA (n-C16:0CoA) → Coenzyme A + Hexadecanoate (n-C16:0)  (cytosol)
   Genes: (ppt-1) or (T05E7.1) or (K05B2.4) or (W03D8.8)
   Note: proteins: F44C4.5, T05E7.1, K05B2.4, W03D8.8

7. RXN909_327_m, EC 1.3.1.38
   Nicotinamide adenine dinucleotide phosphate + trans-Dodec-2-enoyl-CoA → H+ + Nicotinamide adenine dinucleotide phosphate - reduced + Dodecanoyl-CoA (n-C12:0CoA)  (mitochondrion)
   Genes: (Y48A6B.9) or (mecr-1)
   Note: proteins: Y48A6B.9, W09H1.5

8. RXN909_325_m, EC 1.3.1.38
   Nicotinamide adenine dinucleotide phosphate + trans-Oct-2-enoyl-CoA → H+ + Nicotinamide adenine dinucleotide phosphate - reduced + Octanoyl-CoA (n-C8:0CoA)  (mitochondrion)
   Genes: (Y48A6B.9) or (mecr-1)
   Note: proteins: Y48A6B.9, W09H1.5